Mycolic acid biosynthesis - Sphingobium sp. SYK-6
KEGG pathway ssy00074
Organism: Sphingobium sp. SYK-6 (Prokaryotes > Bacteria > Alphaproteobacteria > Sphingobium)
Projected from a reference pathway through KEGG orthologs, so not all of it need apply to this organism.
Class: Metabolism > Lipid metabolism

Mycolic acids are alpha-alkyl, beta-hydroxy long-chain fatty acids, which are essential components of the cell walls of mycobacteria and related bacteria such as Nocardia and Rhodococcus. The structures of mycolic acids are composed of a meromycolic chain and an alpha-branch. Functional groups and carbon chain lengths vary depending on the genus, species and strain levels of bacteria. Corynebacteria also synthesize mycolic acids, called corynomycolic acids, which are shorter and less modified than mycobacterial mycolic acids. In mycobacteria, the biosynthetic pathway starts with de novo synthesis and elongation of fatty acids by FAS I and FAS II, respectively. FAS II products undergo further elongation, desaturation and modification to produce meromycolic acids, while carboxylation of very-long-chain acyl-CoA further elongated by FAS I yields carboxyacyl-CoA (alpha-branch). Mycolic beta-ketoester formed by condensation of the activated meromycolic chain and the carboxylated acyl chain, upon reduction, leads to the mature mycolate, TMM (trehalose monomycolate). Mycolyltransferase (Ag85) then catalyzes the transfer of a mycolate from TMM to the cell wall arabinogalactan and to other TMMs to form mAGP and TDM (trehalose dimycolate), respectively.

Reactions
Malonyl-CoA + Acyl-carrier protein => Malonyl-[acyl-carrier protein]. Malonyl-CoA + Acyl-carrier protein <=> CoA + Malonyl-[acyl-carrier protein] (R01626, EC 2.3.1.39). Catalysed by [acyl-carrier-protein] S-malonyltransferase: fabD (SLG_21290).
Apo-[acyl-carrier protein] => Acyl-carrier protein. CoA + Apo-[acyl-carrier protein] <=> Adenosine 3',5'-bisphosphate + Acyl-carrier protein (R01625, EC 2.7.8.7). Catalysed by holo-[acyl-carrier protein] synthase: acpS (SLG_08330).
